Aminoacyl-tRNA biosynthesis in Butyricimonas synergistica 2 (metagenomic species pangenome msp_0151)
Subsystem of Gut microbiome atlas model msp_0151, a genome-scale metabolic model of Butyricimonas synergistica 2 (metagenomic species pangenome msp_0151). It holds 16 reactions.
The model file names no subsystems; reactions are grouped by the subsystem or pathway that their identifiers have in BiGG, VMH, KEGG or MetaCyc, so a group may be only a fragment of its pathway.

reaction | equation | compartment | EC | gene rule | PMID
rxn06280: L-Tyrosine:tRNA(Tyr) ligase (AMP-forming) | ATP + H+ + L-Tyrosine + tRNA(Tyr) => PPi + AMP + L-Tyrosyl-tRNA(Tyr) | cytosol | 6.1.1.1 | - | -
rxn06300: L-Alanine:tRNA(Ala) ligase (AMP-forming) | ATP + L-Alanine + H+ + tRNA(Ala) => PPi + AMP + L-Alanyl-tRNA | cytosol | 6.1.1.7 | - | -
rxn06432: L-Arginine:tRNA(Arg) ligase (AMP-forming) | ATP + L-Arginine + H+ + tRNA(Arg) => PPi + AMP + L-Arginyl-tRNA | cytosol | 6.1.1.19 | - | -
rxn06434: L-Asparagine:tRNA(Asn) ligase (AMP-forming) | ATP + H+ + L-Asparagine + tRNA(Asn) => PPi + AMP + Asn-tRNA(Asn) | cytosol | 6.1.1.22 | - | -
rxn06435: L-Cysteine:tRNA(Cys) ligase (AMP-forming) | ATP + H+ + L-Cysteine + tRNA(Cys) => PPi + AMP + L-Cysteinyl-tRNA(Cys) | cytosol | 6.1.1.16 | - | -
rxn06437: L-Glutamine:tRNA(Gln) ligase (AMP-forming) | ATP + L-Glutamine + H+ + tRNA(Gln) => PPi + AMP + Gln-tRNA(Gln) | cytosol | 6.1.1.18 | - | -
rxn06438: Glycine:tRNA(Gly) ligase (AMP-forming) | ATP + Glycine + H+ + tRNA(Gly) => PPi + AMP + Glycyl-tRNA(Gly) | cytosol | 6.1.1.14 | - | -
rxn06439: L-Histidine:tRNA(His) ligase (AMP-forming) | ATP + H+ + L-Histidine + tRNA(His) => PPi + AMP + L-Histidyl-tRNA(His) | cytosol | 6.1.1.21 | - | -
rxn06440: L-Isoleucine:tRNA(Ile) ligase (AMP-forming) | ATP + H+ + L-Isoleucine + tRNA(Ile) => PPi + AMP + L-Isoleucyl-tRNA(Ile) | cytosol | 6.1.1.5 | - | -
rxn06441: L-Leucine:tRNA(Leu) ligase (AMP-forming) | ATP + H+ + L-Leucine + tRNA(Leu) => PPi + AMP + L-Leucyl-tRNA | cytosol | 6.1.1.4 | - | -
rxn06443: L-Methionine:tRNAMet ligase (AMP-forming) | ATP + L-Methionine + H+ + tRNA(Met) => PPi + AMP + L-Methionyl-tRNA | cytosol | 6.1.1.10 | - | -
rxn06444: L-Phenylalanine:tRNA(Ala) ligase (AMP-forming) | ATP + L-Phenylalanine + H+ + tRNA(Phe) => PPi + AMP + L-Phenylalanyl-tRNA(Phe) | cytosol | 6.1.1.20 | - | -
rxn06445: L-Proline:tRNA(Pro) ligase (AMP-forming) | ATP + H+ + L-Proline + tRNA(Pro) => PPi + AMP + L-Prolyl-tRNA(Pro) | cytosol | 6.1.1.15 | - | -
rxn06447: L-Threonine:tRNA(Thr) ligase (AMP-forming) | ATP + L-Threonine + tRNA(Thr) => PPi + AMP + L-Threonyl-tRNA(Thr) | cytosol | 6.1.1.3 | - | -
rxn06449: L-Valine:tRNAVal ligase (AMP-forming) | ATP + H+ + L-Valine + tRNA(Val) => PPi + AMP + L-Valyl-tRNA(Val) | cytosol | 6.1.1.9 | - | -
rxn06936: L-Aspartate:tRNA(Asp) ligase (AMP-forming) | ATP + L-Aspartate + H+ + tRNA(Asp) => PPi + AMP + L-Aspartyl-tRNA(Asp) | cytosol | 6.1.1.12, 6.1.1.23 | - | -